adenine and adenosine salvage III in an organism or community that the file does not name
Subsystem of filtered-Reactions.tbl (DriesClose/Validation-PaRMMoSaHN), a genome-scale metabolic model of an organism or community that the file does not name. It holds 13 reactions and 4 genes.

1. Adenosine aminohydrolase, EC 3.5.4.4
   H2O + H+ + Adenosine -> NH3 + Inosine  (cytosol)
   Genes: EGBHEG_19285
   KEGG R01560; MetaNetX MNXR95432

2. inosine:phosphate alpha-D-ribosyltransferase, EC 2.4.2.1
   Phosphate + Inosine <-> Ribose 1-phosphate + HYXN  (cytosol)
   Genes: EGBHEG_10585 or EGBHEG_10700 or EGBHEG_16100
   KEGG R01863; MetaNetX MNXR103347

3. Deoxyinosine:orthophosphate ribosyltransferase, EC 2.4.2.1
   Phosphate + Deoxyinosine <-> HYXN + deoxyribose-1-phosphate  (cytosol)
   Genes: EGBHEG_10585 or EGBHEG_10700 or EGBHEG_16100
   KEGG R02748; MetaNetX MNXR103348

4. Deoxyguanosine:orthophosphate ribosyltransferase, EC 2.4.2.1
   Phosphate + Deoxyguanosine <-> Guanine + deoxyribose-1-phosphate  (cytosol)
   Genes: EGBHEG_10585 or EGBHEG_10700 or EGBHEG_16100
   KEGG R01969; MetaNetX MNXR103346

5. guanosine:phosphate alpha-D-ribosyltransferase, EC 2.4.2.1
   Phosphate + Guanosine <-> Ribose 1-phosphate + Guanine  (cytosol)
   Genes: EGBHEG_10585 or EGBHEG_10700 or EGBHEG_16100
   KEGG R02147; MetaNetX MNXR103345

6. Adenosine:phosphate alpha-D-ribosyltransferase, EC 2.4.2.1
   Phosphate + Adenosine <-> Adenine + Ribose 1-phosphate  (cytosol)
   Genes: EGBHEG_10585 or EGBHEG_10700 or EGBHEG_16100
   KEGG R01561; MetaNetX MNXR103343

7. Deoxyadenosine:orthophosphate ribosyltransferase, EC 2.4.2.1
   Phosphate + Deoxyadenosine <-> Adenine + deoxyribose-1-phosphate  (cytosol)
   Genes: EGBHEG_10585 or EGBHEG_10700 or EGBHEG_16100
   KEGG R02557; MetaNetX MNXR103344

8. deoxyuridine:orthophosphate 2-deoxy-D-ribosyltransferase, EC 2.4.2.1
   Phosphate + Deoxyuridine <-> Uracil + deoxyribose-1-phosphate  (cytosol)
   Genes: EGBHEG_10585 or EGBHEG_10700 or EGBHEG_16100
   KEGG R02484; MetaNetX MNXR97818

9. purine-nucleoside:phosphate ribosyltransferase, EC 2.4.2.1
   Phosphate + Nebularine <-> Ribose 1-phosphate + Purine  (cytosol)
   Genes: EGBHEG_10585 or EGBHEG_10700 or EGBHEG_16100
   KEGG R08368; MetaNetX MNXR103350

10. N-Ribosylnicotinamide:orthophosphate ribosyltransferase, EC 2.4.2.1
   Phosphate + N-Ribosylnicotinamide -> H+ + Ribose 1-phosphate + Nicotinamide  (cytosol)
   Genes: EGBHEG_10585 or EGBHEG_10700 or EGBHEG_16100
   KEGG R02294; MetaNetX MNXR103048

11. Nicotinate D-ribonucleoside:orthophosphate ribosyltransferase, EC 2.4.2.1
   Phosphate + Nicotinate D-ribonucleoside -> H+ + Ribose 1-phosphate + Niacin  (cytosol)
   Genes: EGBHEG_10585 or EGBHEG_10700 or EGBHEG_16100
   KEGG R02295; MetaNetX MNXR102011

12. Xanthosine:orthophosphate ribosyltransferase, EC 2.4.2.1
   Phosphate + Xanthosine -> Ribose 1-phosphate + XAN  (cytosol)
   Genes: EGBHEG_10585 or EGBHEG_10700 or EGBHEG_16100
   KEGG R02297; MetaNetX MNXR103349

13. Deoxyadenosine aminohydrolase, EC 3.5.4.4
   H2O + H+ + Deoxyadenosine -> NH3 + Deoxyinosine  (cytosol)
   Genes: EGBHEG_19285
   KEGG R02556; MetaNetX MNXR97076